Pathway: Biosynthesis of secondary metabolites - Planococcus kocurii (part 2 of 2)
KEGG pathway pku01110
Organism: Planococcus kocurii (Prokaryotes > Bacteria > Bacilli > Planococcus)
Projected from a reference pathway through KEGG orthologs, so not all of it need apply to this organism.

Further reactions
trans,trans-Farnesyl diphosphate <=> all-trans-Heptaprenyl diphosphate. trans,trans-Farnesyl diphosphate + 4 Isopentenyl diphosphate <=> all-trans-Heptaprenyl diphosphate + 4 Diphosphate (R09247, EC 2.5.1.30). Catalysed by heptaprenyl diphosphate synthase component 1: AUO94_06765; heptaprenyl diphosphate synthase component 2: AUO94_06775.
Acyl-carrier protein + Malonyl-CoA <=> Malonyl-[acyl-carrier protein]. Malonyl-CoA + Acyl-carrier protein <=> CoA + Malonyl-[acyl-carrier protein] (R01626, EC 2.3.1.39). Catalysed by [acyl-carrier-protein] S-malonyltransferase: AUO94_06100.
Acetyl-CoA <=> Malonyl-CoA. ATP + Acetyl-CoA + HCO3- <=> ADP + Orthophosphate + Malonyl-CoA (R00742, EC 6.4.1.2). Catalysed by acetyl-CoA carboxylase, biotin carboxylase subunit: AUO94_05780, AUO94_09350; acetyl-CoA carboxylase carboxyl transferase subunit alpha: AUO94_10540; acetyl-CoA carboxylase carboxyl transferase subunit beta: AUO94_10545; acetyl-CoA carboxylase biotin carboxyl carrier protein: AUO94_05785, AUO94_09355.
Acetaldehyde <=> Acetate. Acetaldehyde + NAD+ + H2O <=> Acetate + NADH + H+ (R00710, EC 1.2.1.3). Catalysed by aldehyde dehydrogenase (NAD+): AUO94_05305, AUO94_12670.
Acetate <=> Acetyl-CoA. ATP + Acetate + CoA <=> AMP + Diphosphate + Acetyl-CoA (R00235, EC 6.2.1.1). Catalysed by acetyl-CoA synthetase: AUO94_10660, AUO94_10725.
Propanoyl-CoA + Acetyl-CoA <=> 2-Methylacetoacetyl-CoA. Propanoyl-CoA + Acetyl-CoA <=> CoA + 2-Methylacetoacetyl-CoA (R00927, EC 2.3.1.16). Catalysed by acetyl-CoA acyltransferase: AUO94_11520, AUO94_14735.
Acetaldehyde <=> Acetate. Acetaldehyde + NADP+ + H2O <=> Acetate + NADPH + H+ (R00711, EC 1.2.1.-). Catalysed by aldehyde dehydrogenase: AUO94_02285.
Malonyl-CoA <=> Dodecanoyl-[acyl-carrier protein]. Malonyl-CoA + Acetyl-CoA <=> Dodecanoyl-[acyl-carrier protein] (R11671). Catalysed by 3-oxoacyl-[acyl-carrier protein] reductase: AUO94_06105, AUO94_06385, AUO94_12675, AUO94_13210; enoyl-[acyl-carrier protein] reductase I: AUO94_05235; [acyl-carrier-protein] S-malonyltransferase: AUO94_06100.
L-Aspartate <=> Oxaloacetate. L-Aspartate + 2-Oxoglutarate <=> Oxaloacetate + L-Glutamate (R00355, EC 2.6.1.1). Catalysed by aspartate aminotransferase: AUO94_06905.
Oxaloacetate <=> Phosphoenolpyruvate. ATP + Oxaloacetate <=> ADP + Phosphoenolpyruvate + CO2 (R00341, EC 4.1.1.49). Catalysed by phosphoenolpyruvate carboxykinase (ATP): AUO94_11045.
sn-Glycerol 1-phosphate <=> Heptaprenylglyceryl phosphate. sn-Glycerol 1-phosphate + all-trans-Heptaprenyl diphosphate <=> Heptaprenylglyceryl phosphate + Diphosphate (R12699, EC 2.5.1.-). Catalysed by heptaprenylglyceryl phosphate synthase: AUO94_12520.
Heptaprenylglycerol <=> Diacetylheptaprenylglycerol. Heptaprenylglycerol + 2 Acetyl-CoA <=> Diacetylheptaprenylglycerol + 2 CoA (R12701, EC 2.3.1.-). Catalysed by heptaprenylglycerol acetyltransferase: AUO94_11700.
Pyruvate <=> Phosphoenolpyruvate. ATP + Pyruvate <=> ADP + Phosphoenolpyruvate (R00200, EC 2.7.1.40). Catalysed by pyruvate kinase: AUO94_10530.
Pyruvate <=> Acetyl-CoA. Pyruvate + CoA + NAD+ <=> Acetyl-CoA + CO2 + NADH + H+ (R00209, EC 1.2.1.104). Catalysed by pyruvate dehydrogenase E1 component subunit alpha: AUO94_05560; pyruvate dehydrogenase E1 component subunit beta: AUO94_05565; dihydrolipoyl dehydrogenase: AUO94_05575, AUO94_09260; pyruvate dehydrogenase E2 component (dihydrolipoyllysine-residue acetyltransferase): AUO94_05570.
Sinapyl alcohol <=> Syringyl lignin (R03919, EC 1.11.1.21). Catalysed by catalase-peroxidase: AUO94_00575.
L-Tyrosine <=> 3-(4-Hydroxyphenyl)pyruvate. L-Tyrosine + 2-Oxoglutarate <=> 3-(4-Hydroxyphenyl)pyruvate + L-Glutamate (R00734, EC 2.6.1.1, 2.6.1.9). Catalysed by aspartate aminotransferase: AUO94_06905; histidinol-phosphate aminotransferase: AUO94_15605.
Coniferyl alcohol <=> Guaiacyl lignin (R02596, EC 1.11.1.21). Catalysed by catalase-peroxidase: AUO94_00575.
4-Coumaryl alcohol <=> p-Hydroxyphenyl lignin (R04007, EC 1.11.1.21). Catalysed by catalase-peroxidase: AUO94_00575.
Dimethylallyl diphosphate <=> tRNA containing 6-isopentenyladenosine. Dimethylallyl diphosphate + tRNA adenine <=> Diphosphate + tRNA containing 6-isopentenyladenosine (R01122, EC 2.5.1.75). Catalysed by tRNA dimethylallyltransferase: AUO94_06445.
Dimethylallyl diphosphate <=> 1-Hydroxy-2-methyl-2-butenyl 4-diphosphate. Dimethylallyl diphosphate + 2 Oxidized ferredoxin + H2O <=> 1-Hydroxy-2-methyl-2-butenyl 4-diphosphate + 2 Reduced ferredoxin + 2 H+ (R08210, EC 1.17.7.4). Catalysed by 4-hydroxy-3-methylbut-2-en-1-yl diphosphate reductase: AUO94_09570.
L-Valine <=> 3-Methyl-2-oxobutanoic acid. L-Valine + H2O + NAD+ <=> 3-Methyl-2-oxobutanoic acid + Ammonia + NADH + H+ (R01434, EC 1.4.1.9). Catalysed by leucine dehydrogenase: AUO94_09270.
L-Isoleucine <=> (S)-3-Methyl-2-oxopentanoic acid. L-Isoleucine + NAD+ + H2O <=> (S)-3-Methyl-2-oxopentanoic acid + Ammonia + NADH + H+ (R02196, EC 1.4.1.9). Catalysed by leucine dehydrogenase: AUO94_09270.
2-Oxoglutarate <=> Succinyl-CoA. 2-Oxoglutarate + CoA + NAD+ <=> Succinyl-CoA + CO2 + NADH + H+ (R08549, EC 1.2.1.105). Catalysed by 2-oxoglutarate dehydrogenase E1 component: AUO94_07895; dihydrolipoyl dehydrogenase: AUO94_05575, AUO94_09260; 2-oxoglutarate dehydrogenase E2 component (dihydrolipoamide succinyltransferase): AUO94_07900.
L-Glutamate <=> 2-Oxoglutarate. 2 L-Glutamate + NADP+ <=> L-Glutamine + 2-Oxoglutarate + NADPH + H+ (R00114, EC 1.4.1.13). Catalysed by glutamate synthase (NADPH) large chain: AUO94_02130; glutamate synthase (NADPH) small chain: AUO94_02135.
L-Glutamate <=> L-Glutamyl 5-phosphate. ATP + L-Glutamate <=> ADP + L-Glutamyl 5-phosphate (R00239, EC 2.7.2.11). Catalysed by glutamate 5-kinase: AUO94_00760.
Uroporphyrinogen I <=> Coproporphyrinogen I. Uroporphyrinogen I <=> Coproporphyrinogen I + 4 CO2 (R04972, EC 4.1.1.37). Catalysed by uroporphyrinogen decarboxylase: AUO94_11825.
Coproporphyrinogen III <=> Coproporphyrin III. Coproporphyrinogen III + 3 Oxygen <=> Coproporphyrin III + 3 Hydrogen peroxide (R04178, EC 1.3.3.15). Catalysed by protoporphyrinogen/coproporphyrinogen III oxidase: AUO94_11815, AUO94_15490.
Heme <=> Heme O. Heme + H2O + trans,trans-Farnesyl diphosphate <=> Heme O + Diphosphate (R07411, EC 2.5.1.141). Catalysed by heme o synthase: AUO94_05665.
Heme O <=> Heme A. Heme O + H2O + 2 Acceptor <=> Heme A + 2 Reduced acceptor (R07412, EC 1.17.99.9). Catalysed by heme a synthase: AUO94_05660.
Heme <=> 5-Oxo-delta-bilirubin. Heme + 5 Reduced acceptor + 4 Oxygen <=> 5-Oxo-delta-bilirubin + Fe2+ + Formaldehyde + 5 Acceptor + 4 H2O (R10468, EC 1.14.99.48). Catalysed by heme oxygenase (staphylobilin-producing): AUO94_00980.
3-Phospho-D-glycerate <=> 3-Phospho-D-glyceroyl phosphate. ATP + 3-Phospho-D-glycerate <=> ADP + 3-Phospho-D-glyceroyl phosphate (R01512, EC 2.7.2.3). Catalysed by phosphoglycerate kinase: pgk (AUO94_11595).
3-Phospho-D-glycerate <=> 3-Phosphonooxypyruvate. 3-Phospho-D-glycerate + NAD+ <=> 3-Phosphonooxypyruvate + NADH + H+ (R01513, EC 1.1.1.95). Catalysed by D-3-phosphoglycerate dehydrogenase / 2-oxoglutarate reductase: AUO94_02650.
L-Serine <=> Pyruvate. L-Serine <=> Pyruvate + Ammonia (R00220, EC 4.3.1.17, 4.3.1.19). Catalysed by L-serine dehydratase: AUO94_06075, AUO94_06080; threonine dehydratase: AUO94_09055.
L-Serine <=> O-Phospho-L-serine. O-Phospho-L-serine + H2O <=> L-Serine + Orthophosphate (R00582, EC 3.1.3.3). Catalysed by phosphoserine phosphatase: AUO94_02655.
L-Cystathionine <=> L-Cysteine. L-Cystathionine + H2O <=> L-Cysteine + Ammonia + 2-Oxobutanoate (R01001, EC 4.4.1.1). Catalysed by cystathionine gamma-lyase / homocysteine desulfhydrase: AUO94_03270.
L-Cystathionine <=> L-Homocysteine. L-Cystathionine + H2O <=> L-Homocysteine + Ammonia + Pyruvate (R01286, EC 4.4.1.13). Catalysed by cysteine-S-conjugate beta-lyase: AUO94_04710; cysteine-S-conjugate beta-lyase: AUO94_01520, AUO94_02425.
L-Homocysteine <=> L-Methionine. 5-Methyltetrahydrofolate + L-Homocysteine <=> Tetrahydrofolate + L-Methionine (R00946, EC 2.1.1.13). Catalysed by 5-methyltetrahydrofolate--homocysteine methyltransferase: AUO94_14080; methionine synthase / methylenetetrahydrofolate reductase (NADH): AUO94_14085.
2-(2'-Methylthio)ethylmalic acid <=> 3-(2'-Methylthio)ethylmalic acid (R08620, EC 4.2.1.170). Catalysed by 3-isopropylmalate/(R)-2-methylmalate dehydratase large subunit: AUO94_16435.
2-Oxo-5-methylthiopentanoic acid <=> Homomethionine. 2-Oxo-5-methylthiopentanoic acid + L-Amino acid <=> Homomethionine + 2-Oxo acid (R08622, EC 2.6.1.-). Catalysed by branched-chain amino acid aminotransferase: AUO94_00745, AUO94_16465.
D-Glycerate <=> 2-Phospho-D-glycerate. D-Glycerate + ATP <=> 2-Phospho-D-glycerate + ADP (R08572, EC 2.7.1.165). Catalysed by glycerate 2-kinase: AUO94_13300.
2-Phospho-D-glycerate <=> Phosphoenolpyruvate. 2-Phospho-D-glycerate <=> Phosphoenolpyruvate + H2O (R00658, EC 4.2.1.11). Catalysed by enolase 1/2/3: eno (AUO94_11580).
2-Phospho-D-glycerate <=> 3-Phospho-D-glycerate (R01518, EC 5.4.2.11, 5.4.2.12). Catalysed by 2,3-bisphosphoglycerate-dependent phosphoglycerate mutase: AUO94_02500; 2,3-bisphosphoglycerate-independent phosphoglycerate mutase: AUO94_11585; 2,3-bisphosphoglycerate-dependent phosphoglycerate mutase: AUO94_00990.
Ammonia <=> L-Glutamine. L-Glutamine + H2O <=> L-Glutamate + Ammonia (R00256, EC 3.5.1.2, 6.3.5.5). Catalysed by glutaminase: AUO94_02885; carbamoyl-phosphate synthase large subunit: AUO94_05935, AUO94_16780; carbamoyl-phosphate synthase small subunit: AUO94_05930, AUO94_16775; phosphoribosylformylglycinamidine synthase subunit PurQ / glutaminase: AUO94_12575.
L-Proline <=> (S)-1-Pyrroline-5-carboxylate. L-Proline + NAD+ <=> (S)-1-Pyrroline-5-carboxylate + NADH + H+ (R01248, EC 1.5.1.2). Catalysed by pyrroline-5-carboxylate reductase: AUO94_09185.
L-Proline <=> (S)-1-Pyrroline-5-carboxylate. L-Proline + NADP+ <=> (S)-1-Pyrroline-5-carboxylate + NADPH + H+ (R01251, EC 1.5.1.2). Catalysed by pyrroline-5-carboxylate reductase: AUO94_09185.
L-Proline <=> (S)-1-Pyrroline-5-carboxylate. L-Proline + Quinone <=> (S)-1-Pyrroline-5-carboxylate + Hydroquinone (R01253, EC 1.5.5.2). Catalysed by proline dehydrogenase: AUO94_08260, AUO94_15415.
ATP + Glycerol <=> ADP + sn-Glycerol 3-phosphate (R00847, EC 2.7.1.30). Catalysed by glycerol kinase: glpK (AUO94_04515).
Links D-Glyceraldehyde and D-Glycerate. D-Glyceraldehyde + NAD+ + H2O <=> D-Glycerate + NADH + H+ (R01752, EC 1.2.1.3). Catalysed by aldehyde dehydrogenase (NAD+): AUO94_05305, AUO94_12670.
CDP-diacylglycerol <=> Phosphatidylserine. CDP-diacylglycerol + L-Serine <=> CMP + Phosphatidylserine (R01800, EC 2.7.8.8). Catalysed by CDP-diacylglycerol---serine O-phosphatidyltransferase: AUO94_09810.
Phosphatidylserine <=> Phosphatidylethanolamine. Phosphatidylserine <=> Phosphatidylethanolamine + CO2 (R02055, EC 4.1.1.65). Catalysed by phosphatidylserine decarboxylase: AUO94_09805.
Phosphatidate <=> CDP-diacylglycerol. CTP + Phosphatidate <=> Diphosphate + CDP-diacylglycerol (R01799, EC 2.7.7.41). Catalysed by phosphatidate cytidylyltransferase: AUO94_06250.
Phosphatidate <=> 1-Acyl-sn-glycerol 3-phosphate. Phosphatidate + CoA <=> 1-Acyl-sn-glycerol 3-phosphate + Acyl-CoA (R02241, EC 2.3.1.51). Catalysed by 1-acyl-sn-glycerol-3-phosphate acyltransferase: AUO94_06715, AUO94_07820.
1,2-Diacyl-sn-glycerol <=> Phosphatidate. ATP + 1,2-Diacyl-sn-glycerol <=> ADP + Phosphatidate (R02240, EC 2.7.1.107). Catalysed by diacylglycerol kinase (ATP): AUO94_10825, AUO94_12480, AUO94_14560.
ADP <=> ATP. ATP + NDP <=> ADP + Nucleoside triphosphate (R00331, EC 2.7.4.6). Catalysed by nucleoside-diphosphate kinase: AUO94_06780.
L-Ornithine <=> L-Glutamate 5-semialdehyde. L-Ornithine + 2-Oxoglutarate <=> L-Glutamate 5-semialdehyde + L-Glutamate (R00667, EC 2.6.1.13). Catalysed by ornithine--oxo-acid transaminase: rocD (AUO94_11265).
L-Glutamate 5-semialdehyde <=> L-Glutamyl 5-phosphate. L-Glutamate 5-semialdehyde + Orthophosphate + NADP+ <=> L-Glutamyl 5-phosphate + NADPH + H+ (R03313, EC 1.2.1.41). Catalysed by glutamate-5-semialdehyde dehydrogenase: proA (AUO94_00765).
S-Adenosylmethioninamine + Putrescine <=> Spermidine. S-Adenosylmethioninamine + Putrescine <=> 5'-Methylthioadenosine + Spermidine (R01920, EC 2.5.1.16). Catalysed by spermidine synthase: AUO94_03385.
sn-Glycerol 3-phosphate <=> Glycerone phosphate. sn-Glycerol 3-phosphate + NAD+ <=> Glycerone phosphate + NADH + H+ (R00842, EC 1.1.1.94). Catalysed by glycerol-3-phosphate dehydrogenase (NAD(P)+): gpsA (AUO94_06735).
sn-Glycerol 3-phosphate <=> Glycerone phosphate. sn-Glycerol 3-phosphate + NADP+ <=> Glycerone phosphate + NADPH + H+ (R00844, EC 1.1.1.94). Catalysed by glycerol-3-phosphate dehydrogenase (NAD(P)+): gpsA.
sn-Glycerol 3-phosphate <=> Glycerone phosphate. sn-Glycerol 3-phosphate + FAD <=> Glycerone phosphate + FADH2 (R00848, EC 1.1.5.3). Catalysed by glycerol-3-phosphate dehydrogenase: AUO94_04520.
sn-Glycerol 3-phosphate <=> 1-Acyl-sn-glycerol 3-phosphate. Acyl phosphate + sn-Glycerol 3-phosphate <=> 1-Acyl-sn-glycerol 3-phosphate + Orthophosphate (R12241, EC 2.3.1.275). Catalysed by acyl phosphate:glycerol-3-phosphate acyltransferase: AUO94_02990, AUO94_03190, AUO94_09075.
D-Ribulose 5-phosphate <=> D-Xylulose 5-phosphate (R01529, EC 5.1.3.1). Catalysed by ribulose-phosphate 3-epimerase: AUO94_06050.
2-Polyprenyl-6-methoxy-1,4-benzoquinone <=> 2-Polyprenyl-3-methyl-6-methoxy-1,4-benzoquinone. 2-Polyprenyl-6-methoxy-1,4-benzoquinone + S-Adenosyl-L-methionine <=> 2-Polyprenyl-3-methyl-6-methoxy-1,4-benzoquinone + S-Adenosyl-L-homocysteine (R08774). Catalysed by demethylmenaquinone methyltransferase / 2-methoxy-6-polyprenyl-1,4-benzoquinol methylase: AUO94_06770.
D-Fructose 6-phosphate <=> D-Fructose 1,6-bisphosphate. ATP + D-Fructose 6-phosphate <=> ADP + D-Fructose 1,6-bisphosphate (R00756, EC 2.7.1.11). Catalysed by 6-phosphofructokinase 1: AUO94_10535.
D-Fructose 1,6-bisphosphate <=> Glycerone phosphate + D-Glyceraldehyde 3-phosphate (R01068, EC 4.1.2.13). Catalysed by fructose-bisphosphate aldolase, class I: AUO94_13035; fructose-bisphosphate aldolase, class II: AUO94_03535.
D-Glyceraldehyde 3-phosphate <=> Glycerone phosphate (R01015, EC 5.3.1.1). Catalysed by triosephosphate isomerase (TIM): tpiA (AUO94_11590).
D-Glyceraldehyde 3-phosphate <=> 3-Phospho-D-glyceroyl phosphate. D-Glyceraldehyde 3-phosphate + Orthophosphate + NAD+ <=> 3-Phospho-D-glyceroyl phosphate + NADH + H+ (R01061, EC 1.2.1.12, 1.2.1.59). Catalysed by glyceraldehyde 3-phosphate dehydrogenase (phosphorylating): AUO94_11600; glyceraldehyde-3-phosphate dehydrogenase (NAD(P)+) (phosphorylating): AUO94_10460.
D-Glyceraldehyde 3-phosphate <=> 3-Phospho-D-glyceroyl phosphate. D-Glyceraldehyde 3-phosphate + Orthophosphate + NADP+ <=> 3-Phospho-D-glyceroyl phosphate + NADPH + H+ (R01063, EC 1.2.1.59). Catalysed by glyceraldehyde-3-phosphate dehydrogenase (NAD(P)+) (phosphorylating): AUO94_10460.
D-Glyceraldehyde 3-phosphate + D-Fructose 6-phosphate <=> D-Erythrose 4-phosphate + D-Xylulose 5-phosphate. D-Fructose 6-phosphate + D-Glyceraldehyde 3-phosphate <=> D-Erythrose 4-phosphate + D-Xylulose 5-phosphate (R01067, EC 2.2.1.1). Catalysed by transketolase: AUO94_06525.
D-Glyceraldehyde 3-phosphate + Sedoheptulose 7-phosphate <=> D-Xylulose 5-phosphate + D-Ribose 5-phosphate. Sedoheptulose 7-phosphate + D-Glyceraldehyde 3-phosphate <=> D-Ribose 5-phosphate + D-Xylulose 5-phosphate (R01641, EC 2.2.1.1). Catalysed by transketolase: AUO94_06525.
D-Ribose 5-phosphate <=> 5-Phospho-alpha-D-ribose 1-diphosphate. ATP + D-Ribose 5-phosphate <=> AMP + 5-Phospho-alpha-D-ribose 1-diphosphate (R01049, EC 2.7.6.1). Catalysed by ribose-phosphate pyrophosphokinase: AUO94_01505, AUO94_16820.
D-Ribose 5-phosphate <=> D-Ribulose 5-phosphate (R01056, EC 5.3.1.6). Catalysed by ribose 5-phosphate isomerase B: AUO94_03590.
D-Glyceraldehyde 3-phosphate + Sedoheptulose 7-phosphate <=> D-Erythrose 4-phosphate + D-Fructose 6-phosphate. Sedoheptulose 7-phosphate + D-Glyceraldehyde 3-phosphate <=> D-Erythrose 4-phosphate + D-Fructose 6-phosphate (R08575, EC 2.2.1.2). Catalysed by transaldolase: AUO94_03540.
D-Fructose 6-phosphate <=> D-Fructose 1,6-bisphosphate. D-Fructose 1,6-bisphosphate + H2O <=> D-Fructose 6-phosphate + Orthophosphate (R00762, EC 3.1.3.11). Catalysed by fructose-1,6-bisphosphatase II: glpX (AUO94_03550); fructose-1,6-bisphosphatase III: AUO94_09045.
L-2-Aminoadipate <=> 2-Oxoadipate. L-2-Aminoadipate + 2-Oxoglutarate <=> 2-Oxoadipate + L-Glutamate (R01939, EC 2.6.1.39). Catalysed by 2-aminoadipate transaminase: AUO94_13045.
2-Oxoadipate <=> Glutaryl-CoA. 2-Oxoadipate + CoA + NAD+ <=> Glutaryl-CoA + CO2 + NADH + H+ (R01933, EC 1.2.1.-). Catalysed by dihydrolipoyl dehydrogenase: AUO94_05575, AUO94_09260; 2-oxoglutarate dehydrogenase E2 component (dihydrolipoamide succinyltransferase): AUO94_07900.
Indole <=> L-Tryptophan. L-Serine + Indole <=> L-Tryptophan + H2O (R00674, EC 4.2.1.20). Catalysed by tryptophan synthase alpha chain: AUO94_14700; tryptophan synthase beta chain: AUO94_14705.
S-Adenosyl-L-methionine <=> S-Adenosylmethioninamine. S-Adenosyl-L-methionine + H+ <=> S-Adenosylmethioninamine + CO2 (R00178, EC 4.1.1.50). Catalysed by S-adenosylmethionine decarboxylase: AUO94_10455.
2,3,4,5-Tetrahydrodipicolinate <=> N-Acetyl-L-2-amino-6-oxopimelate. 2,3,4,5-Tetrahydrodipicolinate + Acetyl-CoA + H2O <=> N-Acetyl-L-2-amino-6-oxopimelate + CoA (R04364, EC 2.3.1.89). Catalysed by tetrahydrodipicolinate N-acetyltransferase: AUO94_05445.
L-Arginine <=> Urea + L-Ornithine. L-Arginine + H2O <=> L-Ornithine + Urea (R00551, EC 3.5.3.1). Catalysed by arginase: AUO94_16165.
L-Arginine <=> Agmatine. L-Arginine <=> Agmatine + CO2 (R00566, EC 4.1.1.19). Catalysed by arginine decarboxylase: AUO94_05585.
Agmatine <=> Putrescine. Agmatine + H2O <=> Putrescine + Urea (R01157, EC 3.5.3.11). Catalysed by agmatinase: AUO94_03390.
Propanoyl-CoA <=> (S)-Methylmalonyl-CoA. ATP + Propanoyl-CoA + HCO3- <=> ADP + Orthophosphate + (S)-Methylmalonyl-CoA (R01859, EC 6.4.1.3). Catalysed by propionyl-CoA carboxylase beta subunit: AUO94_09210.
Prephenate <=> 3-(4-Hydroxyphenyl)pyruvate. Prephenate + NAD+ <=> 3-(4-Hydroxyphenyl)pyruvate + CO2 + NADH + H+ (R01728, EC 1.3.1.12). Catalysed by prephenate dehydrogenase: AUO94_06800.
Isocitrate <=> Oxalosuccinate. Isocitrate + NADP+ <=> Oxalosuccinate + NADPH + H+ (R01899, EC 1.1.1.42). Catalysed by isocitrate dehydrogenase: AUO94_10515.
Oxalosuccinate <=> 2-Oxoglutarate. Oxalosuccinate <=> 2-Oxoglutarate + CO2 (R00268, EC 1.1.1.42). Catalysed by isocitrate dehydrogenase: AUO94_10515.
(S)-Malate <=> Oxaloacetate. (S)-Malate + Quinone <=> Oxaloacetate + Hydroquinone (R00361, EC 1.1.5.4). Catalysed by malate dehydrogenase (quinone): AUO94_00700.
(S)-Malate <=> Fumarate. (S)-Malate <=> Fumarate + H2O (R01082, EC 4.2.1.2). Catalysed by fumarate hydratase, class II: AUO94_14935.
D-Glucose 1-phosphate <=> alpha-D-Glucose 6-phosphate (R00959, EC 5.4.2.2). Catalysed by phosphoglucomutase: AUO94_12000.
alpha-D-Glucose 6-phosphate <=> beta-D-Glucose 6-phosphate (R02739, EC 5.3.1.9). Catalysed by glucose-6-phosphate isomerase: AUO94_12720.
D-Glucono-1,5-lactone 6-phosphate <=> 6-Phospho-D-gluconate. D-Glucono-1,5-lactone 6-phosphate + H2O <=> 6-Phospho-D-gluconate (R02035, EC 3.1.1.31). Catalysed by 6-phosphogluconolactonase: AUO94_15395.
6-Phospho-D-gluconate <=> D-Ribulose 5-phosphate. 6-Phospho-D-gluconate + NADP+ <=> D-Ribulose 5-phosphate + CO2 + NADPH + H+ (R01528, EC 1.1.1.44). Catalysed by 6-phosphogluconate dehydrogenase: AUO94_01015.
6-Phospho-D-gluconate <=> D-Ribulose 5-phosphate. 6-Phospho-D-gluconate + NAD+ <=> D-Ribulose 5-phosphate + CO2 + NADH + H+ (R10221, EC 1.1.1.343). Catalysed by 6-phosphogluconate dehydrogenase: AUO94_01015.
alpha-D-Glucose 6-phosphate <=> beta-D-Fructose 6-phosphate (R02740, EC 5.3.1.9). Catalysed by glucose-6-phosphate isomerase: AUO94_12720.
alpha-D-Glucose 6-phosphate <=> D-Fructose 6-phosphate (R13199, EC 5.3.1.9). Catalysed by glucose-6-phosphate isomerase: AUO94_12720.
D-Glucose 1-phosphate <=> D-Glucose 6-phosphate (R08639, EC 5.4.2.2). Catalysed by phosphoglucomutase: AUO94_12000.
D-Glucose 6-phosphate <=> D-Glucose. ATP + D-Glucose <=> ADP + D-Glucose 6-phosphate (R00299, EC 2.7.1.2). Catalysed by glucokinase: AUO94_13875.
D-Gluconic acid <=> 6-Phospho-D-gluconate. ATP + D-Gluconic acid <=> ADP + 6-Phospho-D-gluconate (R01737, EC 2.7.1.12). Catalysed by gluconokinase: AUO94_01025.
D-Glucose 6-phosphate <=> D-Fructose 6-phosphate (R00771, EC 5.3.1.9). Catalysed by glucose-6-phosphate isomerase: AUO94_12720.
1D-myo-Inositol 3-phosphate <=> myo-Inositol. 1D-myo-Inositol 3-phosphate + H2O <=> myo-Inositol + Orthophosphate (R01187, EC 3.1.3.25). Catalysed by myo-inositol-1(or 4)-monophosphatase: AUO94_05610.
Starch <=> D-Glucose 1-phosphate. Starch + Orthophosphate <=> Amylose + D-Glucose 1-phosphate (R02111, EC 2.4.1.1). Catalysed by glycogen phosphorylase: AUO94_15360.
Starch <=> Maltose + Dextrin. Starch <=> Dextrin + Maltose (R02112, EC 3.2.1.133). Catalysed by cyclomaltodextrinase / maltogenic alpha-amylase / neopullulanase: AUO94_05050.
Maltodextrin <=> Maltose. Maltodextrin + H2O <=> Maltose (R11262, EC 3.2.1.133). Catalysed by cyclomaltodextrinase / maltogenic alpha-amylase / neopullulanase: AUO94_05050.
L-Homoserine <=> O-Succinyl-L-homoserine. Succinyl-CoA + L-Homoserine <=> CoA + O-Succinyl-L-homoserine (R01777, EC 2.3.1.46). Catalysed by homoserine O-acetyltransferase/O-succinyltransferase: AUO94_03000.
O-Succinyl-L-homoserine <=> Succinate + L-Cystathionine. O-Succinyl-L-homoserine + L-Cysteine <=> L-Cystathionine + Succinate (R03260, EC 2.5.1.48). Catalysed by cystathionine gamma-synthase: AUO94_04715.
Succinate <=> Succinyl-CoA. ATP + Succinate + CoA <=> ADP + Orthophosphate + Succinyl-CoA (R00405, EC 6.2.1.5). Catalysed by succinyl-CoA synthetase alpha subunit: AUO94_06185; succinyl-CoA synthetase beta subunit: sucC (AUO94_06180).
Succinate <=> Fumarate. Quinone + Succinate <=> Hydroquinone + Fumarate (R02164, EC 1.3.5.1). Catalysed by succinate dehydrogenase flavoprotein subunit: sdhA (AUO94_10270); succinate dehydrogenase iron-sulfur subunit: sdhB (AUO94_07465), sdhB (AUO94_10265); succinate dehydrogenase cytochrome b subunit: AUO94_10275.
Succinate <=> Succinyl-CoA. Succinyl-CoA + Acetate <=> Acetyl-CoA + Succinate (R10343, EC 2.8.3.18). Catalysed by succinyl-CoA:acetate CoA-transferase: AUO94_02000, AUO94_02010.
L-Threonine <=> 2-Oxobutanoate. L-Threonine <=> 2-Oxobutanoate + Ammonia (R00996, EC 4.3.1.19). Catalysed by threonine dehydratase: AUO94_09055.
Zeaxanthin <=> Zeaxanthin diglucoside. Zeaxanthin + 2 UDP-glucose <=> Zeaxanthin diglucoside + 2 UDP (R07574, EC 2.4.1.276). Catalysed by zeaxanthin glucosyltransferase: AUO94_14230.
Penicillin <=> 6-Aminopenicillanate. Penicillin + H2O <=> Carboxylate + 6-Aminopenicillanate (R02170, EC 3.5.1.11). Catalysed by penicillin G amidase: AUO94_14645.
Fe-coproporphyrin III <=> Coproporphyrin III. Fe-coproporphyrin III + 2 H+ <=> Coproporphyrin III + Fe2+ (R11329, EC 4.99.1.9). Catalysed by protoporphyrin/coproporphyrin ferrochelatase: AUO94_11820.
Aminofructose 6-phosphate <=> Iminoerythrose 4-phosphate. Aminofructose 6-phosphate + D-Ribose 5-phosphate <=> Iminoerythrose 4-phosphate + Sedoheptulose 7-phosphate (R06590, EC 2.2.1.1). Catalysed by transketolase: AUO94_06525.
4,4'-Diaponeurosporene <=> 4,4'-Diaponeurosporenic acid. 4,4'-Diaponeurosporene + 3 Reduced acceptor + 3 Oxygen <=> 4,4'-Diaponeurosporenic acid + 3 Acceptor + 4 H2O (R07654). Catalysed by diapolycopene oxygenase: AUO94_02190, AUO94_13335.
4,4'-Diaponeurosporene <=> 4,4'-Diapolycopene. 4,4'-Diaponeurosporene + FAD <=> 4,4'-Diapolycopene + FADH2 (R09746, EC 1.3.8.2). Catalysed by 4,4'-diapophytoene desaturase: AUO94_02175.
4,4'-Diapolycopene <=> 4,4'-Diapolycopenedial. 4,4'-Diapolycopene + 4 Reduced acceptor + 4 Oxygen <=> 4,4'-Diapolycopenedial + 4 Acceptor + 6 H2O (R09671, EC 1.14.99.44). Catalysed by diapolycopene oxygenase: AUO94_02190, AUO94_13335.
AMP <=> ADP. ATP + AMP <=> 2 ADP (R00127, EC 2.7.4.3). Catalysed by adenylate kinase: AUO94_16310.
IMP <=> 1-(5'-Phosphoribosyl)-5-formamido-4-imidazolecarboxamide. IMP + H2O <=> 1-(5'-Phosphoribosyl)-5-formamido-4-imidazolecarboxamide (R01127, EC 3.5.4.10). Catalysed by phosphoribosylaminoimidazolecarboxamide formyltransferase / IMP cyclohydrolase: purH (AUO94_12550).
IMP <=> Xanthosine 5'-phosphate. IMP + NAD+ + H2O <=> Xanthosine 5'-phosphate + NADH + H+ (R01130, EC 1.1.1.205). Catalysed by IMP dehydrogenase: AUO94_00190.
Xanthosine 5'-phosphate <=> Xanthine. Xanthosine 5'-phosphate + Diphosphate <=> Xanthine + 5-Phospho-alpha-D-ribose 1-diphosphate (R02142, EC 2.4.2.22, 2.4.2.8). Catalysed by hypoxanthine phosphoribosyltransferase: AUO94_16750; xanthine phosphoribosyltransferase: AUO94_15440.
Xanthosine 5'-phosphate <=> Xanthosine. Xanthosine 5'-phosphate + H2O <=> Xanthosine + Orthophosphate (R02719, EC 3.1.3.5). Catalysed by 5'-nucleotidase: AUO94_11430.
Xanthosine <=> Xanthine. Xanthosine + Orthophosphate <=> Xanthine + alpha-D-Ribose 1-phosphate (R02297, EC 2.4.2.1). Catalysed by purine-nucleoside phosphorylase: AUO94_07480, AUO94_07855.
L-Asparagine <=> L-Aspartate. L-Asparagine + H2O <=> L-Aspartate + Ammonia (R00485, EC 3.5.1.1). Catalysed by L-asparaginase: AUO94_06700.
Ethanol <=> Acetaldehyde. Ethanol + NAD+ <=> Acetaldehyde + NADH + H+ (R00754, EC 1.1.1.1). Catalysed by S-(hydroxymethyl)glutathione dehydrogenase / alcohol dehydrogenase: AUO94_03115, AUO94_07520.
5-Phosphoribosylamine <=> 5-Phospho-alpha-D-ribose 1-diphosphate. 5-Phosphoribosylamine + Diphosphate + L-Glutamate <=> L-Glutamine + 5-Phospho-alpha-D-ribose 1-diphosphate + H2O (R01072, EC 2.4.2.14). Catalysed by amidophosphoribosyltransferase: AUO94_12565.
L-Leucine <=> 4-Methyl-2-oxopentanoate. L-Leucine + H2O + NAD+ <=> 4-Methyl-2-oxopentanoate + Ammonia + NADH + H+ (R01088, EC 1.4.1.9). Catalysed by leucine dehydrogenase: AUO94_09270.
L-Leucine <=> 4-Methyl-2-oxopentanoate. L-Leucine + 2-Oxoglutarate <=> 4-Methyl-2-oxopentanoate + L-Glutamate (R01090, EC 2.6.1.42). Catalysed by branched-chain amino acid aminotransferase: AUO94_00745, AUO94_16465.
Butanoyl-CoA <=> Crotonoyl-CoA. Butanoyl-CoA + FAD <=> FADH2 + Crotonoyl-CoA (R01175, EC 1.3.8.1, 1.3.8.7). Catalysed by butyryl-CoA dehydrogenase: AUO94_03500; acyl-CoA dehydrogenase: AUO94_02670, AUO94_02700, AUO94_14725.
alpha-D-Glucose <=> beta-D-Glucose (R01602, EC 5.1.3.3). Catalysed by aldose 1-epimerase: AUO94_13720.
beta-D-Glucose <=> beta-D-Glucose 6-phosphate. ATP + beta-D-Glucose <=> ADP + beta-D-Glucose 6-phosphate (R01600, EC 2.7.1.2). Catalysed by glucokinase: AUO94_13875.
Apo-[acyl-carrier protein] <=> Acyl-carrier protein. CoA + Apo-[acyl-carrier protein] <=> Adenosine 3',5'-bisphosphate + Acyl-carrier protein (R01625, EC 2.7.8.7). Catalysed by holo-[acyl-carrier protein] synthase: AUO94_14425.
alpha-D-Glucose <=> alpha-D-Glucose 6-phosphate. ATP + alpha-D-Glucose <=> ADP + alpha-D-Glucose 6-phosphate (R01786, EC 2.7.1.2). Catalysed by glucokinase: AUO94_13875.
N6-Acetyl-LL-2,6-diaminoheptanedioate <=> LL-2,6-Diaminoheptanedioate. N6-Acetyl-LL-2,6-diaminoheptanedioate + H2O <=> Acetate + LL-2,6-Diaminoheptanedioate (R02733, EC 3.5.1.47). Catalysed by N-acetyldiaminopimelate deacetylase: AUO94_05450.
(S)-3-Hydroxybutanoyl-CoA <=> Crotonoyl-CoA. (S)-3-Hydroxybutanoyl-CoA <=> Crotonoyl-CoA + H2O (R03026, EC 4.2.1.150). Catalysed by short-chain-enoyl-CoA hydratase: AUO94_02695, AUO94_11770.
(S)-2-Methylbutanoyl-CoA <=> 2-Methylbut-2-enoyl-CoA. (S)-2-Methylbutanoyl-CoA + Acceptor <=> 2-Methylbut-2-enoyl-CoA + Reduced acceptor (R03172, EC 1.3.8.1, 1.3.8.7). Catalysed by butyryl-CoA dehydrogenase: AUO94_03500; acyl-CoA dehydrogenase: AUO94_02670, AUO94_02700, AUO94_14725.
Links (S)-2-Methylbutanoyl-CoA and CoA. (S)-2-Methylbutanoyl-CoA + Enzyme N6-(dihydrolipoyl)lysine <=> CoA + [Dihydrolipoyllysine-residue (2-methylpropanoyl)transferase] S-(2-methylbutanoyl)dihydrolipoyllysine (R03174, EC 2.3.1.168). Catalysed by 2-oxoisovalerate dehydrogenase E2 component (dihydrolipoyl transacylase): AUO94_09245.
5-Phosphoribosylamine <=> 5'-Phosphoribosylglycinamide. ATP + 5-Phosphoribosylamine + Glycine <=> ADP + Orthophosphate + 5'-Phosphoribosylglycinamide (R04144, EC 6.3.4.13). Catalysed by phosphoribosylamine---glycine ligase: AUO94_12545.
5'-Phosphoribosylglycinamide <=> 5'-Phosphoribosyl-N-formylglycinamide. 10-Formyltetrahydrofolate + 5'-Phosphoribosylglycinamide <=> Tetrahydrofolate + 5'-Phosphoribosyl-N-formylglycinamide (R04325, EC 2.1.2.2). Catalysed by phosphoribosylglycinamide formyltransferase 1: AUO94_12555.
5'-Phosphoribosyl-N-formylglycinamide <=> 2-(Formamido)-N1-(5'-phosphoribosyl)acetamidine. ATP + 5'-Phosphoribosyl-N-formylglycinamide + L-Glutamine + H2O <=> ADP + Orthophosphate + 2-(Formamido)-N1-(5'-phosphoribosyl)acetamidine + L-Glutamate (R04463, EC 6.3.5.3). Catalysed by phosphoribosylformylglycinamidine synthase subunit PurS: AUO94_12580; phosphoribosylformylglycinamidine synthase subunit PurQ / glutaminase: AUO94_12575; phosphoribosylformylglycinamidine synthase subunit PurL: AUO94_12570.
2-(Formamido)-N1-(5'-phosphoribosyl)acetamidine <=> Aminoimidazole ribotide. ATP + 2-(Formamido)-N1-(5'-phosphoribosyl)acetamidine <=> ADP + Orthophosphate + Aminoimidazole ribotide (R04208, EC 6.3.3.1). Catalysed by phosphoribosylformylglycinamidine cyclo-ligase: AUO94_12560.
Aminoimidazole ribotide <=> 5-Carboxyamino-1-(5-phospho-D-ribosyl)imidazole. ATP + Aminoimidazole ribotide + HCO3- <=> ADP + Orthophosphate + 5-Carboxyamino-1-(5-phospho-D-ribosyl)imidazole (R07404, EC 6.3.4.18). Catalysed by 5-(carboxyamino)imidazole ribonucleotide synthase: AUO94_12595.
5-Carboxyamino-1-(5-phospho-D-ribosyl)imidazole <=> 1-(5-Phospho-D-ribosyl)-5-amino-4-imidazolecarboxylate (R07405, EC 5.4.99.18). Catalysed by 5-(carboxyamino)imidazole ribonucleotide mutase: AUO94_12600.
1-(5-Phospho-D-ribosyl)-5-amino-4-imidazolecarboxylate <=> 1-(5'-Phosphoribosyl)-5-amino-4-(N-succinocarboxamide)-imidazole. ATP + 1-(5-Phospho-D-ribosyl)-5-amino-4-imidazolecarboxylate + L-Aspartate <=> ADP + Orthophosphate + 1-(5'-Phosphoribosyl)-5-amino-4-(N-succinocarboxamide)-imidazole (R04591, EC 6.3.2.6). Catalysed by phosphoribosylaminoimidazole-succinocarboxamide synthase: AUO94_12585.
1-(5'-Phosphoribosyl)-5-amino-4-(N-succinocarboxamide)-imidazole <=> 1-(5'-Phosphoribosyl)-5-amino-4-imidazolecarboxamide. 1-(5'-Phosphoribosyl)-5-amino-4-(N-succinocarboxamide)-imidazole <=> Fumarate + 1-(5'-Phosphoribosyl)-5-amino-4-imidazolecarboxamide (R04559, EC 4.3.2.2). Catalysed by adenylosuccinate lyase: AUO94_12590.
1-(5'-Phosphoribosyl)-5-amino-4-imidazolecarboxamide <=> 1-(5'-Phosphoribosyl)-5-formamido-4-imidazolecarboxamide. 10-Formyltetrahydrofolate + 1-(5'-Phosphoribosyl)-5-amino-4-imidazolecarboxamide <=> Tetrahydrofolate + 1-(5'-Phosphoribosyl)-5-formamido-4-imidazolecarboxamide (R04560, EC 2.1.2.3). Catalysed by phosphoribosylaminoimidazolecarboxamide formyltransferase / IMP cyclohydrolase: purH.
N6-Acetyl-LL-2,6-diaminoheptanedioate <=> N-Acetyl-L-2-amino-6-oxopimelate. N6-Acetyl-LL-2,6-diaminoheptanedioate + 2-Oxoglutarate <=> N-Acetyl-L-2-amino-6-oxopimelate + L-Glutamate (R04467, EC 2.6.1.-). Catalysed by aminotransferase: AUO94_04775.
2-Octaprenyl-6-methoxy-1,4-benzoquinone <=> 2-Octaprenyl-3-methyl-6-methoxy-1,4-benzoquinone. 2-Octaprenyl-6-methoxy-1,4-benzoquinone + S-Adenosyl-L-methionine <=> 2-Octaprenyl-3-methyl-6-methoxy-1,4-benzoquinone + S-Adenosyl-L-homocysteine (R04990). Catalysed by demethylmenaquinone methyltransferase / 2-methoxy-6-polyprenyl-1,4-benzoquinol methylase: AUO94_06770.
UDP-glucose <=> D-Glucose 1-phosphate. UTP + D-Glucose 1-phosphate <=> Diphosphate + UDP-glucose (R00289, EC 2.7.7.9). Catalysed by UTP--glucose-1-phosphate uridylyltransferase: AUO94_03855, AUO94_04335, AUO94_04460.
D-Fructose <=> D-Fructose 6-phosphate. ATP + D-Fructose <=> ADP + D-Fructose 6-phosphate (R00760, EC 2.7.1.4). Catalysed by fructokinase: AUO94_02360.
Sucrose <=> D-Fructose. Sucrose + H2O <=> D-Fructose + D-Glucose (R00801, EC 3.2.1.20). Catalysed by alpha-glucosidase: AUO94_12710, AUO94_13065, AUO94_13845.
(S)-3-Methyl-2-oxopentanoic acid + Enzyme N6-(lipoyl)lysine <=> [Dihydrolipoyllysine-residue (2-methylpropanoyl)transferase] S-(2-methylbutanoyl)dihydrolipoyllysine + CO2 (R04225, EC 1.2.4.4). Catalysed by 2-oxoisovalerate dehydrogenase E1 component subunit alpha: AUO94_09255; 2-oxoisovalerate dehydrogenase E1 component subunit beta: AUO94_09250.
Enzyme N6-(dihydrolipoyl)lysine + NAD+ <=> Enzyme N6-(lipoyl)lysine + NADH + H+ (R07618, EC 1.8.1.4). Catalysed by dihydrolipoyl dehydrogenase: AUO94_05575, AUO94_09260.

Other genes on the map
AUO94_06095: phosphate acyltransferase [K03621; EC 2.3.1.274]

Modules complete in this genome
Valine/isoleucine biosynthesis, pyruvate => valine / 2-oxobutanoate => isoleucine (M00019)
Cysteine biosynthesis, serine => cysteine (M00021)
Shikimate pathway, phosphoenolpyruvate + erythrose-4P => chorismate (M00022)
C10-C20 isoprenoid biosynthesis, bacteria (M00364)
Histidine biosynthesis, PRPP => histidine (M00026)
Glyoxylate cycle (M00012)
Menaquinone biosynthesis, chorismate (+ polyprenyl-PP) => menaquinol (M00116)
Pantothenate biosynthesis, valine/L-aspartate => pantothenate (M00119)
Threonine biosynthesis, aspartate => homoserine => threonine (M00018)
C5 isoprenoid biosynthesis, non-mevalonate pathway (M00096)
Leucine biosynthesis, 2-oxoisovalerate => 2-oxoisocaproate (M00432)
